Generated by homology with MetaCyc database (JunGeng/Microbiota-D3): dTDP-N-acetylviosamine biosynthesis
Organism: Parabacteroides distasonis ATCC 8503
4 reactions and 5 genes.

1. glucose-1-phosphate thymidylyltransferase;dTDP-glucose pyrophosphorylase (DTDPGLUCOSEPP-RXN), EC 2.7.7.24
   alpha-D-glucopyranose 1-phosphate + H+ + dTTP => dTDP-alpha-D-glucose + diphosphate  (system)
   Genes: WP_008772418.1
   Rhea 15228; KEGG R02328

2. dTDP-glucose 4,6-dehydratase;dTDP-D-glucose 4,6-dehydratase;dTDP-glucose-4,6-dehydratase (DTDPGLUCDEHYDRAT-RXN), EC 4.2.1.46
   dTDP-alpha-D-glucose => dTDP-4-dehydro-6-deoxy-alpha-D-glucopyranose + H2O  (system)
   Genes: WP_005854971.1 or WP_012056093.1
   Rhea 17221; KEGG R06513

3. dTDP-4-amino-4,6-dideoxy-D-glucose transaminase (2.6.1.33-RXN), EC 2.6.1.33
   2-oxoglutarate + dTDP-viosamine <=> dTDP-4-dehydro-6-deoxy-alpha-D-glucopyranose + L-glutamate  (system)
   Genes: WP_011966987.1
   Rhea 19088; KEGG R02773

4. dTDP-4-amino-4,6-dideoxy-D-glucose acetyltransferase (RXN-13755), EC 2.3.1.209
   acetyl-CoA + dTDP-viosamine => coenzyme A + dTDP-N-acetylviosamine + H+  (system)
   Genes: WP_041525681.1
   Evidence: PMID 17905981
   Rhea 34532